One subsystem of 1055531.3 (emmamglass/PATHGENN), a genome-scale metabolic model of Helicobacter pylori Aklavik117: 14 reactions and 14 genes.
The model file names no subsystems; reactions are grouped by the subsystem or pathway that their identifiers have in BiGG, VMH, KEGG or MetaCyc, so a group may be only a fragment of its pathway.
Gene identifiers with a prefix, such as hpya:HPAKL117_03410, appear to be sequence matches in KEGG and can belong to other species.

1. ASNN, EC 3.5.1.1, 3.5.1.38
   L-Asparagine + H2O => NH3 + L-Aspartate  (cytosol)
   Genes: hpya:HPAKL117_03410

2. 2-oxoglutarate-glutamate aminotransferase, EC 2.6.1.1
   2-Oxoglutarate + L-Aspartate <=> Oxaloacetate + L-Glutamate  (cytosol)
   Genes: hpya:HPAKL117_03185

3. Glutamate Dehydrogenase 2, EC 1.4.1.3, 1.4.1.4
   H2O + NADP + L-Glutamate <=> NADPH + NH3 + 2-Oxoglutarate + H+  (cytosol)
   Genes: hpya:HPAKL117_05020 or fpe:Ferpe_2010

4. GOGAT, EC 1.4.1.13
   NADP + 2 L-Glutamate <=> NADPH + 2-Oxoglutarate + L-Glutamine + H+  (cytosol)
   Genes: fpe:Ferpe_2010

5. 2-Oxoglutaramate amidohydrolase, EC 3.5.1.-, 3.5.1.111, 3.5.1.3
   2-Oxoglutaramate + H2O <=> NH3 + 2-Oxoglutarate  (cytosol)
   Genes: hpya:HPAKL117_01540

6. GLUN, EC 3.5.1.2, 3.5.1.38, 6.3.5.4
   H2O + L-Glutamine => NH3 + L-Glutamate  (cytosol)
   Genes: hpya:HPAKL117_04390 or haxi:HAALTHF_04080n or hpya:HPAKL117_05865

7. Glutamate-Ammonia Ligase, EC 6.3.1.2
   ATP + NH3 + L-Glutamate => ADP + Phosphate + L-Glutamine + H+  (cytosol)
   Genes: hpya:HPAKL117_02555

8. Glucosamine--Fructose-6-Phosphate Aminotransferase (Isomerizing), EC 2.6.1.16
   L-Glutamine + D-fructose-6-phosphate <=> L-Glutamate + D-Glucosamine phosphate  (cytosol)
   Genes: hpya:HPAKL117_07355

9. (S)-1-Pyrroline-5-Carboxylate:Nadp+ Oxidoreductase, EC 1.5.1.12
   1-Pyrroline-5-carboxylate + 2 H2O + NADP <=> NADPH + L-Glutamate + H+  (cytosol)
   Genes: hpya:HPAKL117_00255

10. 1-Pyrroline-5-Carboxylate Dehydrogenase, EC 1.5.1.12
   2 H2O + NAD + 1-Pyrroline-5-carboxylate <=> NADH + L-Glutamate + H+  (cytosol)
   Genes: hpya:HPAKL117_00255

11. 2-Oxosuccinamate amidohydrolase, EC 3.5.1.-, 3.5.1.3
   2-Oxosuccinamate + H2O <=> NH3 + Oxaloacetate  (cytosol)
   Genes: hpya:HPAKL117_01540

12. L-Aspartate ammonia-lyase, EC 3.5.1.38, 4.3.1.1
   L-Aspartate <=> NH3 + Fumarate  (cytosol)
   Genes: hpya:HPAKL117_03075

13. Alanine--Glyoxylate Aminotransferase, EC 2.6.1.44
   L-Alanine + Glyoxalate <=> Pyruvate + Glycine  (cytosol)
   Genes: psyc:DABAL43B_1131

14. L-Alanine:NAD+ oxidoreductase (deaminating), EC 1.4.1.1
   H2O + NAD + L-Alanine <=> NADH + NH3 + Pyruvate + H+  (cytosol)
   Genes: hpya:HPAKL117_07410

Subsystem: Alanine, aspartate and glutamate metabolism